Valine, leucine and isoleucine degradation in Gardnerella vaginalis
Subsystem of 2702.492 (emmamglass/bacterialvaginosis_interactions), a genome-scale metabolic model of Gardnerella vaginalis. It holds 4 reactions and 3 genes.
The model file names no subsystems; reactions are grouped by the subsystem or pathway that their identifiers have in BiGG, VMH, KEGG or MetaCyc, so a group may be only a fragment of its pathway.
Gene identifiers with a prefix, such as gva:HMPREF0424_0858, appear to be sequence matches in KEGG and can belong to other species.

1. Valine Transaminase, EC 2.6.1.42, 2.6.1.6
   2-Oxoglutarate + L-Valine <-> L-Glutamate + 3-Methyl-2-oxobutanoate  (cytosol)
   Genes: gva:HMPREF0424_0858

2. Isoleucine Transaminase, EC 2.6.1.42
   L-Isoleucine + 2-Oxoglutarate <-> 3MOP + L-Glutamate  (cytosol)
   Genes: gva:HMPREF0424_0858

3. BRANCHED-CHAINAMINOTRANSFERLEU-RXN, EC 2.6.1.42, 2.6.1.6, 2.6.1.67
   L-Leucine + 2-Oxoglutarate <-> 4MOP + L-Glutamate  (cytosol)
   Genes: gva:HMPREF0424_0858

4. Propionyl-Coa Carboxylase, EC 6.4.1.3
   ATP + Propionyl-CoA + H2CO3 -> D-methylmalonyl-CoA + ADP + Phosphate + H+  (cytosol)
   Genes: gva:HMPREF0424_1199 or gvh:HMPREF9231_0304

Genes: gva:HMPREF0424_0858, gva:HMPREF0424_1199, gvh:HMPREF9231_0304